Stanieria-Cyanosphaera (paromita98/RECONSTRUCTION-OF-GENOME-SCALE-METABOLIC-MODEL): S-methyl-5-thio-alpha-D-ribose 1-phosphate degradation III
Organism: Stanieria cyanosphaera
4 reactions and 2 genes.

1. 5-Methylthio-5-deoxy-D-ribose-1-phosphate ketol-isomerase, EC 5.3.1.23
   methylthioribose-1-phosphate <-> methylthioribulose-1-phosphate  (cytosol)
   Genes: NC_019748_1_4388548_4389570

2. O3-acetyl-L-serine:thiosulfate 2-amino-2-carboxyethyltransferase (reducing, L-cysteine-forming), EC 2.5.1.47
   O-Acetyl-L-serine + H2S2O3 + trdrd -> H+ + Acetate + Sulfite + L-Cysteine + trdox  (cytosol)
   Genes: NC_019748_1_4295754_4296686

3. S-methyl-5-thioribose-1-phosphate isomerase, EC 5.3.1.23
   5-Deoxyribose-1-phosphate <-> 5-deoxy-D-ribulose-1-phosphate-c0  (cytosol)
   Genes: NC_019748_1_4388548_4389570

4. 5-deoxyribulose-1-phosphate aldolase, EC 4.1.2.62
   5-deoxy-D-ribulose-1-phosphate-c0 <-> Acetaldehyde + Glycerone-phosphate  (cytosol)